Peptide metabolism in Salmonella enterica subsp enterica serovar Typhimurium str STm6
Subsystem of AGORA2 Salmonella enterica subsp enterica serovar Typhimurium str STm6, a genome-scale metabolic model of Salmonella enterica subsp enterica serovar Typhimurium str STm6, version 2.01. It holds 18 reactions and 8 genes.

reaction | equation | compartment | EC | gene rule | PMID
Hydrolysis of L-alanyl-L-aspartate | L-alanyl-L-aspartate + H2O <-> L-alanine + L-aspartate | cytosol | 3.4.11.23 | B575_RS43320 or B575_RS42255 or B575_RS31710 or B575_RS27985 or B575_RS48355 or (B575_RS31995 or WP_000133541.1) or (B575_RS48355 or B575_RS42425) | -
Hydrolysis of L-alanyl-L-glutamine | L-alanyl-L-glutamine + H2O <-> L-alanine + L-glutamine | cytosol | 3.4.11.23 | B575_RS43320 or B575_RS42255 or B575_RS31710 or B575_RS27985 or B575_RS48355 or (B575_RS31995 or WP_000133541.1) or (B575_RS42425 or B575_RS48355) | -
Hydrolysis of L-alanyl-L-glutamate | L-alanyl-L-glutamate + H2O <-> L-alanine + L-glutamate | cytosol | 3.4.11.23 | B575_RS43320 or B575_RS42255 or B575_RS31710 or B575_RS27985 or B575_RS48355 or (B575_RS31995 or WP_000133541.1) or (B575_RS42425 or B575_RS48355) | -
Hydrolysis of L-alanylglycine | L-alanylglycine + H2O <-> L-alanine + Glycine | cytosol | 3.4.11.23 | B575_RS43320 or B575_RS42255 or B575_RS31710 or B575_RS27985 or B575_RS48355 or (B575_RS31995 or WP_000133541.1) or (B575_RS42425 or B575_RS48355) | -
Hydrolysis of L-alanyl-L-histidine | L-alanyl-L-histidine + H2O <-> L-alanine + L-histidine | cytosol | 3.4.11.23 | B575_RS43320 or B575_RS42255 or B575_RS31710 or B575_RS27985 or B575_RS48355 or (WP_000133541.1 or B575_RS31995) or (B575_RS42425 or B575_RS48355) | -
Hydrolysis of L-alanyl-L-leucine | L-alanyl-L-leucine + H2O <-> L-alanine + L-leucine | cytosol | 3.4.11.23 | B575_RS43320 or B575_RS42255 or B575_RS31710 or B575_RS27985 or B575_RS48355 or (WP_000133541.1 or B575_RS31995) or (B575_RS48355 or B575_RS42425) | -
Hydrolysis of L-alanyl-L-threonine | L-alanyl-L-threonine + H2O <-> L-alanine + L-threonine | cytosol | 3.4.11.23 | B575_RS43320 or B575_RS42255 or B575_RS31710 or B575_RS27985 or B575_RS48355 or (B575_RS31995 or WP_000133541.1) or (B575_RS48355 or B575_RS42425) | -
Hydrolysis of L-methionyl-L-alanine | H2O + L-methionyl-L-alanine <-> L-alanine + L-methionine | cytosol | 3.4.11.23 | B575_RS43320 or B575_RS42255 or B575_RS31710 or B575_RS27985 or B575_RS48355 or (B575_RS31995 or WP_000133541.1) or (B575_RS48355 or B575_RS42425) | -
Hydrolysis of Glycyl-L-methionine | Glycyl-L-methionine + H2O <-> Glycine + L-methionine | cytosol | 3.4.11.23 | B575_RS43320 or B575_RS42255 or B575_RS31710 or B575_RS27985 or B575_RS48355 or (WP_000133541.1 or B575_RS31995) or (B575_RS48355 or B575_RS42425) | -
Hydrolysis of Glycyl-L-asparagine | Glycyl-L-asparagine + H2O <-> L-asparagine + Glycine | cytosol | 3.4.11.23 | B575_RS43320 or B575_RS42255 or B575_RS31710 or B575_RS27985 or B575_RS48355 or (WP_000133541.1 or B575_RS31995) or (B575_RS42425 or B575_RS48355) | -
Hydrolysis of Glycyl-L-aspartate | Glycyl-L-aspartate + H2O <-> L-aspartate + Glycine | cytosol | 3.4.11.23 | B575_RS43320 or B575_RS42255 or B575_RS31710 or B575_RS27985 or B575_RS48355 or (WP_000133541.1 or B575_RS31995) or (B575_RS48355 or B575_RS42425) | -
Hydrolysis of Glycyl-L-glutamine | Glycyl-L-glutamine + H2O <-> L-glutamine + Glycine | cytosol | 3.4.11.23 | B575_RS43320 or B575_RS42255 or B575_RS31710 or B575_RS27985 or B575_RS48355 or (WP_000133541.1 or B575_RS31995) or (B575_RS42425 or B575_RS48355) | -
Hydrolysis of Glycyl-L-glutamate | Glycyl-L-glutamate + H2O <-> L-glutamate + Glycine | cytosol | 3.4.11.23 | B575_RS43320 or B575_RS42255 or B575_RS31710 or B575_RS27985 or B575_RS48355 or (B575_RS31995 or WP_000133541.1) or (B575_RS42425 or B575_RS48355) | -
Hydrolysis of Glycylleucine | Glycylleucine + H2O <-> Glycine + L-leucine | cytosol | 3.4.11.2 | B575_RS43320 or B575_RS42255 or B575_RS31710 or B575_RS27985 or B575_RS48355 or (B575_RS31995 or WP_000133541.1) or (B575_RS48355 or B575_RS42425) | -
Hydrolysis of Glycylphenylalanine | Glycylphenylalanine + H2O <-> Glycine + L-phenylalanine | cytosol | 3.4.11.2 | B575_RS43320 or B575_RS42255 or B575_RS31710 or B575_RS27985 or B575_RS48355 or (B575_RS31995 or WP_000133541.1) or (B575_RS42425 or B575_RS48355) | -
Hydrolysis of Prolylglycine | Glycylproline + H2O <-> Glycine + L-proline | cytosol | 3.4.13.18 | B575_RS43320 or B575_RS42255 or B575_RS31710 or B575_RS27985 or B575_RS48355 or (B575_RS31995 or WP_000133541.1) or (B575_RS42425 or B575_RS48355) | -
Hydrolysis of Glycyl-L-tyrosine | Glycyl-L-tyrosine + H2O <-> Glycine + L-tyrosine | cytosol | 3.4.11.23 | B575_RS43320 or B575_RS42255 or B575_RS31710 or B575_RS27985 or B575_RS48355 or (B575_RS31995 or WP_000133541.1) or (B575_RS48355 or B575_RS42425) | -
Gly-Cys aminopeptidase | Gly-Cys + H2O -> L-cysteine + Glycine | cytosol | - | B575_RS43320 or B575_RS42255 or B575_RS31710 or B575_RS27985 or B575_RS48355 or (B575_RS31995 or WP_000133541.1) or (B575_RS48355 or B575_RS42425) | -

Genes: B575_RS43320, B575_RS42255, B575_RS31710, B575_RS27985, B575_RS48355, B575_RS31995, WP_000133541.1, B575_RS42425